Cardiolipin Biosynthesis CL(18:4(6Z,9Z,12Z,15Z)/16:0/20:2(11Z,14Z)/18:2(9Z,12Z)) (SMP0297242)

Organism: Mus musculus
Category: Metabolite Pathway / Metabolic

Summary
Cardiolipin (CL) is an important component of the inner mitochondrial membrane where it constitutes about 20% of the total lipid composition. It is essential for the optimal function of numerous enzymes that are involved in mitochondrial energy metabolism (Wikipedia). Cardiolipin biosynthesis occurs mainly in the mitochondria, but there also exists an alternative synthesis route for CDP-diacylglycerol that takes place in the endoplasmic reticulum. This second route may supplement this pathway. All membrane-localized enzymes are coloured dark green in the image. First, dihydroxyacetone phosphate (or glycerone phosphate) from glycolysis is used by the cytosolic enzyme glycerol-3-phosphate dehydrogenase [NAD(+)] to synthesize sn-glycerol 3-phosphate. Second, the mitochondrial outer membrane enzyme glycerol-3-phosphate acyltransferase esterifies an acyl-group to the sn-1 position of sn-glycerol 3-phosphate to form 1-acyl-sn-glycerol 3-phosphate (lysophosphatidic acid or LPA). Third, the enzyme 1-acyl-sn-glycerol-3-phosphate acyltransferase converts LPA into phosphatidic acid (PA or 1,2-diacyl-sn-glycerol 3-phosphate) by esterifying an acyl-group to the sn-2 position of the glycerol backbone. PA is then transferred to the inner mitochondrial membrane to continue cardiolipin synthesis. Fourth, magnesium-dependent phosphatidate cytidylyltransferase catalyzes the conversion of PA into CDP-diacylglycerol. Fifth, CDP-diacylglycerol--glycerol-3-phosphate 3-phosphatidyltransferase synthesizes phosphatidylglycerophosphate (PGP). Sixth, phosphatidylglycerophosphatase and protein-tyrosine phosphatase dephosphorylates PGP to form phosphatidylglycerol (PG). Last, cardiolipin synthase catalyzes the synthesis of cardiolipin by transferring a phosphatidyl group from a second CDP-diacylglycerol to PG. It requires a divalent metal cation cofactor.

Reactions among these elements
1. Dihydroxyacetone phosphate + NADH => Glycerol 3-phosphate + NAD; enzyme: Glycerol-3-phosphate dehydrogenase [NAD(+)], cytoplasmic (Gpd1)
2. Stearidonoyl-CoA + Glycerol 3-phosphate => Coenzyme A + LysoPA(18:4(6Z,9Z,12Z,15Z)/0:0); enzyme: Glycerol-3-phosphate acyltransferase (Gpam)

Proteins
Glycerol-3-phosphate dehydrogenase [NAD(+)], cytoplasmic (Gpd1, P13707); Glycerol-3-phosphate dehydrogenase [NAD(+)], cytoplasmic (Gpd1, Q5DTS5); 1-Acyl-sn-glycerol-3-phosphate acyltransferase epsilon (Agpat5, Q9D1E8); 1-acyl-sn-glycerol-3-phosphate acyltransferase epsilon (Agpat5, Q8CGN6); Phosphatidate cytidylyltransferase 2 (Cds2, Q99L43); Phosphatidate cytidylyltransferase 2 (Cds2, Q6NSU1); CDP-diacylglycerol--glycerol-3-phosphate 3-phosphatidyltransferase, mitochondrial (Pgs1, Q8BHF7); CDP-diacylglycerol--glycerol-3-phosphate 3-phosphatidyltransferase, mitochondrial (Pgs1, Q8R4R7); Phosphatidylglycerophosphatase and protein-tyrosine phosphatase 1 (Ptpmt1, Q66GT5); Phosphatidylglycerophosphatase and protein-tyrosine phosphatase 1 (Ptpmt1, Q9D622); Glycerol-3-phosphate acyltransferase; Cardiolipin synthase

Genes in the diagram
Gpam, Crls1

Metabolites
CDP-DG(20:2(11Z,14Z)/18:2(9Z,12Z)); Coenzyme A; Cytidine monophosphate; Cytidine triphosphate; Dihydroxyacetone phosphate; Glycerol 3-phosphate; Hydrogen Ion; LysoPA(18:4(6Z,9Z,12Z,15Z)/0:0); NAD; NADH; PA(18:4(6Z,9Z,12Z,15Z)/16:0); PG(16:0/16:0); Phosphate; Pyrophosphate; Stearidonoyl-CoA; Water

References
PMID 3027100, PMID 3755721, PMID 3015943, PMID 1721057, PMID 16682971, PMID 16141072